A KEGG organism pathway
Organism: Nocardia farcinica NCTC11134 (Prokaryotes > Bacteria > Actinomycetota > Nocardia)
Projected from a reference pathway through KEGG orthologs, so not all of it need apply to this organism.
Only part of this genome's gene assignments is listed here.

Reaction sequence 1:
Step 1: UDP => dUDP. dUDP + Thioredoxin disulfide + H2O <=> Thioredoxin + UDP (R02018, EC 1.17.4.1). Catalysed by ribonucleoside-diphosphate reductase alpha chain: nrdE2 (ERS450000_05608); ribonucleoside-diphosphate reductase beta chain: nrdF2 (ERS450000_05617).
Step 2: dUDP <=> dUTP. ATP + dUDP <=> ADP + dUTP (R02331, EC 2.7.4.6). Catalysed by nucleoside-diphosphate kinase: ndkA (ERS450000_02756).
Step 3: dUTP => dUMP. dUTP + H2O <=> dUMP + Diphosphate (R02100, EC 3.6.1.23). Catalysed by dUTP diphosphatase: dut (ERS450000_00147).
Step 4: dUMP => dTMP. dUMP + 5,10-Methylenetetrahydrofolate <=> Dihydrofolate + dTMP (R02101, EC 2.1.1.45). Catalysed by thymidylate synthase: thyA (ERS450000_04876).
Step 5: dTMP => dTDP. ATP + dTMP <=> ADP + dTDP (R02094, EC 2.7.4.9). Catalysed by dTMP kinase: tmk (ERS450000_05316).
Step 6: dTDP <=> dTTP. ATP + dTDP <=> ADP + dTTP (R02093, EC 2.7.4.6). Catalysed by nucleoside-diphosphate kinase: ndkA.

Reaction sequence 2:
Step 1: UMP <=> UDP. ATP + UMP <=> ADP + UDP (R00158, EC 2.7.4.22). Catalysed by uridylate kinase: pyrH (ERS450000_05784).
Step 2: UDP <=> UTP. ATP + UDP <=> ADP + UTP (R00156, EC 2.7.4.6). Catalysed by nucleoside-diphosphate kinase: ndkA.
Step 3: UTP => CTP. ATP + UTP + Ammonia <=> ADP + Orthophosphate + CTP (R00571, EC 6.3.4.2). Catalysed by CTP synthase: pyrG (ERS450000_02105). Alternatively: ATP + UTP + L-Glutamine + H2O <=> ADP + Orthophosphate + CTP + L-Glutamate (R00573, EC 6.3.4.2). Catalysed by CTP synthase: pyrG.
Step 4: CTP <=> CDP. ATP + CDP <=> ADP + CTP (R00570, EC 2.7.4.6). Catalysed by nucleoside-diphosphate kinase: ndkA.

Reaction sequence 3:
Step 1: ADP => dADP. dADP + Thioredoxin disulfide + H2O <=> Thioredoxin + ADP (R02017, EC 1.17.4.1). Catalysed by ribonucleoside-diphosphate reductase alpha chain: nrdE2; ribonucleoside-diphosphate reductase beta chain: nrdF2.
Step 2: dADP => dATP. ATP + dADP <=> ADP + dATP (R01137, EC 2.7.4.6). Catalysed by nucleoside-diphosphate kinase: ndkA.
Step 3: New starting compound: GDP => dGDP. dGDP + Thioredoxin disulfide + H2O <=> GDP + Thioredoxin (R02019, EC 1.17.4.1). Catalysed by ribonucleoside-diphosphate reductase alpha chain: nrdE2; ribonucleoside-diphosphate reductase beta chain: nrdF2.
Step 4: dGDP => dGTP. ATP + dGDP <=> ADP + dGTP (R01857, EC 2.7.4.6). Catalysed by nucleoside-diphosphate kinase: ndkA.
Step 5: New starting compound: CDP => dCDP. dCDP + Thioredoxin disulfide + H2O <=> Thioredoxin + CDP (R02024, EC 1.17.4.1). Catalysed by ribonucleoside-diphosphate reductase alpha chain: nrdE2; ribonucleoside-diphosphate reductase beta chain: nrdF2.
Step 6: dCDP <=> dCTP. ATP + dCDP <=> ADP + dCTP (R02326, EC 2.7.4.6). Catalysed by nucleoside-diphosphate kinase: ndkA.
Step 7: New starting compound: UDP => dUDP. Reaction R02018 (nrdE2, nrdF2), as in step 1 of reaction sequence 1.
Step 8: dUDP <=> dUTP. Reaction R02331 (ndkA), as in step 2 of reaction sequence 1.

Reaction sequence 4:
Step 1: L-Glutamine => Carbamoyl phosphate. 2 ATP + L-Glutamine + HCO3- + H2O <=> 2 ADP + Orthophosphate + L-Glutamate + Carbamoyl phosphate (R00575, EC 6.3.5.5). Catalysed by carbamoyl-phosphate synthase large subunit: carB (ERS450000_00436); carbamoyl-phosphate synthase small subunit: carA (ERS450000_00435).
Step 2: Carbamoyl phosphate => N-Carbamoyl-L-aspartate. Carbamoyl phosphate + L-Aspartate <=> Orthophosphate + N-Carbamoyl-L-aspartate (R01397, EC 2.1.3.2). Catalysed by aspartate carbamoyltransferase catalytic subunit: pyrB (ERS450000_00432).
Step 3: N-Carbamoyl-L-aspartate <=> (S)-Dihydroorotate. (S)-Dihydroorotate + H2O <=> N-Carbamoyl-L-aspartate (R01993, EC 3.5.2.3). Catalysed by dihydroorotase: pyrC (ERS450000_00433).
Step 4: (S)-Dihydroorotate <=> Orotate. (S)-Dihydroorotate + Quinone <=> Orotate + Hydroquinone (R01868, EC 1.3.5.2). Catalysed by dihydroorotate dehydrogenase: pyrD (ERS450000_01178).
Step 5: Orotate + 5-Phospho-alpha-D-ribose 1-diphosphate <=> Orotidine 5'-phosphate. Orotidine 5'-phosphate + Diphosphate <=> Orotate + 5-Phospho-alpha-D-ribose 1-diphosphate (R01870, EC 2.4.2.10). Catalysed by orotate phosphoribosyltransferase: pyrE (ERS450000_04470).
Step 6: Orotidine 5'-phosphate => UMP. Orotidine 5'-phosphate <=> UMP + CO2 (R00965, EC 4.1.1.23). Catalysed by orotidine-5'-phosphate decarboxylase: ERS450000_00437.

Further reactions:
  3-Ureidopropionate => beta-Alanine. 3-Ureidopropionate + H2O <=> beta-Alanine + CO2 + Ammonia (R00905, EC 3.5.1.6). Catalysed by beta-ureidopropionase / N-carbamoyl-L-amino-acid hydrolase: amaB (ERS450000_02003).
  (R)-3-Ureidoisobutyrate => (R)-3-Amino-2-methylpropanoate. (R)-3-Ureidoisobutyrate + H2O <=> (R)-3-Amino-2-methylpropanoate + CO2 + Ammonia (R04666, EC 3.5.1.6). Catalysed by beta-ureidopropionase / N-carbamoyl-L-amino-acid hydrolase: amaB.
  Uracil => UMP. UMP + Diphosphate <=> Uracil + 5-Phospho-alpha-D-ribose 1-diphosphate (R00966, EC 2.4.2.9). Catalysed by uracil phosphoribosyltransferase: upp (ERS450000_03157); pyrimidine operon attenuation protein / uracil phosphoribosyltransferase: pyrR (ERS450000_00431).
  UMP => Uridine. UMP + H2O <=> Uridine + Orthophosphate (R00963, EC 3.1.3.5). Catalysed by 5'-nucleotidase: nagD (ERS450000_04522).
  Uridine <=> Uracil. Uridine + Orthophosphate <=> Uracil + alpha-D-Ribose 1-phosphate (R01876, EC 2.4.2.2). Catalysed by purine/pyrimidine-nucleoside phosphorylase: ERS450000_02604.
  dUMP => dUDP. ATP + dUMP <=> ADP + dUDP (R02098, EC 2.7.4.9). Catalysed by dTMP kinase: tmk.
  dUMP => Deoxyuridine. dUMP + H2O <=> Deoxyuridine + Orthophosphate (R02102, EC 3.1.3.5). Catalysed by 5'-nucleotidase: nagD.
  Deoxyuridine <=> Uracil. Deoxyuridine + Orthophosphate <=> Uracil + 2-Deoxy-D-ribose 1-phosphate (R02484, EC 2.4.2.4). Catalysed by thymidine phosphorylase: pdp (ERS450000_03165).
  dTMP => Thymidine. dTMP + H2O <=> Thymidine + Orthophosphate (R01569, EC 3.1.3.5). Catalysed by 5'-nucleotidase: nagD.
  Thymidine <=> Thymine + 2-Deoxy-D-ribose 1-phosphate. Thymidine + Orthophosphate <=> Thymine + 2-Deoxy-D-ribose 1-phosphate (R01570, EC 2.4.2.2, 2.4.2.4). Catalysed by thymidine phosphorylase: pdp; purine/pyrimidine-nucleoside phosphorylase: ERS450000_02604.
  dTTP => dTMP. dTTP + H2O <=> dTMP + Diphosphate (R11323, EC 3.6.1.9, 3.6.1.-). Catalysed by nucleoside triphosphate diphosphatase: mazG (ERS450000_05036); nucleoside triphosphate pyrophosphatase: maf (ERS450000_03124).
  UTP => UMP. UTP + H2O <=> UMP + Diphosphate (R00662, EC 3.6.1.9, 3.6.1.-). Catalysed by nucleoside triphosphate diphosphatase: mazG; nucleoside triphosphate pyrophosphatase: maf.
  CTP => CMP. CTP + H2O <=> CMP + Diphosphate (R00515, EC 3.6.1.9, 3.6.1.-). Catalysed by nucleoside triphosphate diphosphatase: mazG; nucleoside triphosphate pyrophosphatase: maf.
  Cytosine <=> Cytidine. Cytidine + Orthophosphate <=> Cytosine + alpha-D-Ribose 1-phosphate (R02296, EC 2.4.2.2). Catalysed by purine/pyrimidine-nucleoside phosphorylase: ERS450000_02604.
  CMP => Cytidine. CMP + H2O <=> Cytidine + Orthophosphate (R00511, EC 3.1.3.5). Catalysed by 5'-nucleotidase: nagD.
  CMP <=> CDP. ATP + CMP <=> ADP + CDP (R00512, EC 2.7.4.25). Catalysed by CMP/dCMP kinase: cmk (ERS450000_02098).
  dCMP => Deoxycytidine. dCMP + H2O <=> Deoxycytidine + Orthophosphate (R01664, EC 3.1.3.5). Catalysed by 5'-nucleotidase: nagD.
  dCMP <=> dCDP. ATP + dCMP <=> ADP + dCDP (R01665, EC 2.7.4.25). Catalysed by CMP/dCMP kinase: cmk.
  2'-Deoxy-5-hydroxymethylcytidine-5'-diphosphate => 2'-Deoxy-5-hydroxymethylcytidine-5'-triphosphate. 2'-Deoxy-5-hydroxymethylcytidine-5'-diphosphate + ATP <=> 2'-Deoxy-5-hydroxymethylcytidine-5'-triphosphate + ADP (R00139, EC 2.7.4.6). Catalysed by nucleoside-diphosphate kinase: ndkA.
  Deoxycytidine => Deoxyuridine. Deoxycytidine + H2O <=> Deoxyuridine + Ammonia (R02485, EC 3.5.4.5). Catalysed by cytidine deaminase: cdd (ERS450000_03166).
  dCTP => dUTP. dCTP + H2O <=> dUTP + Ammonia (R02325, EC 3.5.4.13). Catalysed by dCTP deaminase: dcd (ERS450000_04438).
  Cytidine => Uridine. Cytidine + H2O <=> Uridine + Ammonia (R01878, EC 3.5.4.5). Catalysed by cytidine deaminase: cdd.

This pathway is Pyrimidine metabolism - Nocardia farcinica NCTC11134.
KEGG pathway nfr00240
Class: Metabolism > Nucleotide metabolism

Modules complete in this genome:
  Pyrimidine ribonucleotide biosynthesis, UMP => UDP/UTP,CDP/CTP (M00052)
  Deoxyribonucleotide biosynthesis, ADP/GDP/CDP/UDP => dATP/dGTP/dCTP/dUTP (M00053)
  Pyrimidine deoxyribonucleotide biosynthesis, UDP => dTTP (M00938)
